phaeogem Ectocarpus sp2 MALE: pyrimidine deoxyribonucleotides de novo biosynthesis II
Organism: Ectocarpus
4 reactions and 44 genes.

reaction | equation | compartment | EC | gene rule | PMID
DUTP-PYROP-RXN: nucleoside-triphosphate diphosphatase | dUTP + H2O -> H+ + dUMP + diphosphate | cytosol | - | (Ecto_sp2_M_contig8684_15669_1) or (Ecto_sp2_M_contig176_4584_1) or (Ecto_sp2_M_contig3040_8212_1) or (Ecto_sp2_M_contig12389_1760_1) or (Ecto_sp2_M_contig8193_15175_1) or (Ecto_sp2_M_contig5169_11635_1) or (Ecto_sp2_M_contig13368_2407_1 and Ecto_sp2_M_contig8193_15175_1) or (Ecto_sp2_M_contig13870_2720_1) or (Ecto_sp2_M_contig167_4175_1) or (Ecto_sp2_M_contig14773_3245_1) or (Ecto_sp2_M_contig3449_8958_1) or (Ecto_sp2_M_contig16767_4208_1) or (Ecto_sp2_M_contig4348_10435_1) or (Ecto_sp2_M_contig8684_15669_1 and Ecto_sp2_M_contig3449_8958_1) or (Ecto_sp2_M_contig13368_2407_1) or (Ecto_sp2_M_contig3808_9595_1) or (Ecto_sp2_M_contig311_8348_1) or (Ecto_sp2_M_contig8152_15140_1) or (Ecto_sp2_M_contig2243_6286_1) | -
THYMIDYLATESYN-RXN: 5,10-Methylenetetrahydrofolate:dUMP C-methyltransferase | a 5,10-methylenetetrahydrofolate + dUMP -> dTMP + a 7,8-dihydrofolate | cytosol | - | (Ecto_sp2_M_contig4979_11356_1) or (Ecto_sp2_M_contig1479_3256_1) or (Ecto_sp2_M_contig1389_2737_1) | -
DTMPKI-RXN: ATP:dTMP phosphotransferase | ATP + dTMP -> ADP + dTDP | cytosol | - | (Ecto_sp2_M_contig504_11457_1) or (Ecto_sp2_M_contig5284_11803_1) or (Ecto_sp2_M_contig2827_7720_1 and Ecto_sp2_M_contig5284_11803_1) or (Ecto_sp2_M_contig2827_7720_1) | -
DTDPKIN-RXN: nucleoside diphosphate kinase | ATP + dTDP -> dTTP + ADP | cytosol | - | (Ecto_sp2_M_contig126_1892_1) or (Ecto_sp2_M_contig2835_7738_1) or (Ecto_sp2_M_contig12022_1541_1) or (Ecto_sp2_M_contig2928_7945_1) or (Ecto_sp2_M_contig3102_8329_1) or (Ecto_sp2_M_contig7931_14932_1) or (Ecto_sp2_M_contig9969_16819_1) or (Ecto_sp2_M_contig5293_11816_1) or (Ecto_sp2_M_contig1754_4554_1) or (Ecto_sp2_M_contig8985_15952_1) or (Ecto_sp2_M_contig4720_10979_1) or (Ecto_sp2_M_contig2571_7155_1) or (Ecto_sp2_M_contig9458_16367_1 and Ecto_sp2_M_contig30803_8283_1 and Ecto_sp2_M_contig11440_1113_1) or (Ecto_sp2_M_contig8493_15494_1) or (Ecto_sp2_M_contig981_16691_1) or (Ecto_sp2_M_contig6597_13528_1) or (Ecto_sp2_M_contig2869_7808_1) or (Ecto_sp2_M_contig9458_16367_1) or (Ecto_sp2_M_contig411_10101_1) or (Ecto_sp2_M_contig2928_7945_1 and Ecto_sp2_M_contig9969_16819_1) or (Ecto_sp2_M_contig12022_1541_1 and Ecto_sp2_M_contig6597_13528_1) or (Ecto_sp2_M_contig11440_1113_1) or (Ecto_sp2_M_contig5929_12681_1) or (Ecto_sp2_M_contig30803_8283_1) | -